One subsystem of EMBL GEMs Clostridium hiranonis DSM 13275, a genome-scale metabolic model of Clostridium hiranonis DSM 13275: 5 reactions.
The model file names no subsystems; reactions are grouped by the subsystem or pathway that their identifiers have in BiGG, VMH, KEGG or MetaCyc, so a group may be only a fragment of its pathway.

reaction | equation | compartment | EC | gene rule | PMID
Palmitoyl CoA desaturase  n C160CoA   n C161CoA | H+ + NADPH + O2 + Palmitoyl-CoA (n-C16:0CoA) → 2 H2O + Hexadecenoyl-CoA (n-C16:1CoA) + NADP+ | cytosol | 1.14.19.1 | - | -
Fatty acid oxidation (tetradecanoate) | ATP + 7 CoA + 6 FAD + 6 H2O + 6 NAD+ + Tetradecanoate (n-C14:0) → 7 Acetyl-CoA + AMP + 6 FADH2 + 6 H+ + 6 NADH + Diphosphate | cytosol | - | - | -
FAO10 | ATP + 9 CoA + 7 FAD + 8 H2O + 8 NAD+ + Octadecenoate (n-C18:1) → 9 Acetyl-CoA + AMP + 7 FADH2 + 8 H+ + 8 NADH + Diphosphate | cytosol | - | - | -
FAO11 | ATP + 8 CoA + 6 FAD + 7 H2O + Hexadecenoate (n-C16:1) + 7 NAD+ → 8 Acetyl-CoA + AMP + 6 FADH2 + 7 H+ + 7 NADH + Diphosphate | cytosol | - | - | -
Fatty acid oxidation (octadecanoate) | ATP + 9 CoA + 8 FAD + 8 H2O + 8 NAD+ + Octadecanoate (n-C18:0) → 9 Acetyl-CoA + AMP + 8 FADH2 + 8 H+ + 8 NADH + Diphosphate | cytosol | - | - | -

Subsystem: Fatty Acid Metabolism